Polyketide sugar unit biosynthesis - Escherichia coli O7:K1 IAI39 (ExPEC)
KEGG pathway ect00523
Organism: Escherichia coli O7:K1 IAI39 (ExPEC) (Prokaryotes > Bacteria > Enterobacteria > Escherichia)
Genes are placed on KEGG's reference pathway by orthology. The organism may not use every step.
Class: Metabolism > Metabolism of terpenoids and polyketides

dTDP-L-Rha biosynthesis, Glc-1P => dTDP-L-Rha (module M00793, complete in this genome):
1. D-Glucose 1-phosphate => dTDP-glucose. dTTP + D-Glucose 1-phosphate <=> Diphosphate + dTDP-glucose (R02328, EC 2.7.7.24). Catalysed by glucose-1-phosphate thymidylyltransferase: rmlA (ECIAI39_0976), rffH (ECIAI39_2998).
2. dTDP-glucose => dTDP-4-oxo-6-deoxy-D-glucose. dTDP-glucose <=> dTDP-4-oxo-6-deoxy-D-glucose + H2O (R06513, EC 4.2.1.46). Catalysed by dTDP-glucose 4,6-dehydratase: rmlB (ECIAI39_0974), rffG (ECIAI39_2999).
3. dTDP-4-oxo-6-deoxy-D-glucose <=> dTDP-4-dehydro-beta-L-rhamnose (R06514, EC 5.1.3.13). Catalysed by dTDP-4-dehydrorhamnose 3,5-epimerase: rmlC (ECIAI39_0977).
4. dTDP-4-dehydro-beta-L-rhamnose => dTDP-L-rhamnose. dTDP-L-rhamnose + NADP+ <=> dTDP-4-dehydro-beta-L-rhamnose + NADPH + H+ (R02777, EC 1.1.1.133). Catalysed by dTDP-4-dehydrorhamnose reductase: rmlD (ECIAI39_0975).

Modules complete in this genome:
- dTDP-L-Rha biosynthesis, Glc-1P => dTDP-L-Rha (M00793)
